ecModel_batch (SysBioChalmers/EnzymeConstrained_humanModels): Reactions with no subsystem (part 5 of 5)
Organism: Homo sapiens
2008 reactions and 2008 genes.

1613. draw_prot_Q9BRC7
   87.5843 prot_pool => prot_Q9BRC7  (extracellular)
   Genes: PLCD4

1614. draw_prot_Q9BRR6
   54.0884 prot_pool => prot_Q9BRR6  (extracellular)
   Genes: ADPGK

1615. draw_prot_Q9BRS2
   65.5823 prot_pool => prot_Q9BRS2  (extracellular)
   Genes: RIOK1

1616. draw_prot_Q9BSD7
   20.7129 prot_pool => prot_Q9BSD7  (extracellular)
   Genes: NTPCR

1617. draw_prot_Q9BSE5
   37.6603 prot_pool => prot_Q9BSE5  (extracellular)
   Genes: AGMAT

1618. draw_prot_Q9BT22
   52.5178 prot_pool => prot_Q9BT22  (extracellular)
   Genes: ALG1

1619. draw_prot_Q9BT40
   51.09 prot_pool => prot_Q9BT40  (extracellular)
   Genes: INPP5K

1620. draw_prot_Q9BT43
   25.3337 prot_pool => prot_Q9BT43  (extracellular)
   Genes: POLR3GL

1621. draw_prot_Q9BTE0
   23.3612 prot_pool => prot_Q9BTE0  (extracellular)
   Genes: NAT9

1622. draw_prot_Q9BTU6
   54.0219 prot_pool => prot_Q9BTU6  (extracellular)
   Genes: PI4K2A

1623. draw_prot_Q9BTY2
   54.066 prot_pool => prot_Q9BTY2  (extracellular)
   Genes: FUCA2

1624. draw_prot_Q9BTZ2
   29.5369 prot_pool => prot_Q9BTZ2  (extracellular)
   Genes: DHRS4

1625. draw_prot_Q9BU02
   25.5657 prot_pool => prot_Q9BU02  (extracellular)
   Genes: THTPA

1626. draw_prot_Q9BUB5
   51.342 prot_pool => prot_Q9BUB5  (extracellular)
   Genes: MKNK1

1627. draw_prot_Q9BUI4
   60.6111 prot_pool => prot_Q9BUI4  (extracellular)
   Genes: POLR3C

1628. draw_prot_Q9BUM1
   38.7343 prot_pool => prot_Q9BUM1  (extracellular)
   Genes: G6PC3

1629. draw_prot_Q9BUP3
   27.0486 prot_pool => prot_Q9BUP3  (extracellular)
   Genes: HTATIP2

1630. draw_prot_Q9BUT1
   26.7235 prot_pool => prot_Q9BUT1  (extracellular)
   Genes: BDH2

1631. draw_prot_Q9BV10
   54.6543 prot_pool => prot_Q9BV10  (extracellular)
   Genes: ALG12

1632. draw_prot_Q9BV20
   39.1495 prot_pool => prot_Q9BV20  (extracellular)
   Genes: MRI1

1633. draw_prot_Q9BV23
   38.3304 prot_pool => prot_Q9BV23  (extracellular)
   Genes: ABHD6

1634. draw_prot_Q9BV57
   21.4982 prot_pool => prot_Q9BV57  (extracellular)
   Genes: ADI1

1635. draw_prot_Q9BV79
   40.4616 prot_pool => prot_Q9BV79  (extracellular)
   Genes: MECR

1636. draw_prot_Q9BVG9
   56.2524 prot_pool => prot_Q9BVG9  (extracellular)
   Genes: PTDSS2

1637. draw_prot_Q9BVJ7
   16.588 prot_pool => prot_Q9BVJ7  (extracellular)
   Genes: DUSP23

1638. draw_prot_Q9BVK2
   60.0869 prot_pool => prot_Q9BVK2  (extracellular)
   Genes: ALG8

1639. draw_prot_Q9BVL2
   60.8961 prot_pool => prot_Q9BVL2  (extracellular)
   Genes: NUP58

1640. draw_prot_Q9BVM4
   17.3285 prot_pool => prot_Q9BVM4  (extracellular)
   Genes: GGACT

1641. draw_prot_Q9BVS4
   63.2823 prot_pool => prot_Q9BVS4  (extracellular)
   Genes: RIOK2

1642. draw_prot_Q9BW27
   75.0189 prot_pool => prot_Q9BW27  (extracellular)
   Genes: NUP85

1643. draw_prot_Q9BW60
   32.6624 prot_pool => prot_Q9BW60  (extracellular)
   Genes: ELOVL1

1644. draw_prot_Q9BW72
   11.5284 prot_pool => prot_Q9BW72  (extracellular)
   Genes: HIGD2A

1645. draw_prot_Q9BW91
   39.1246 prot_pool => prot_Q9BW91  (extracellular)
   Genes: NUDT9

1646. draw_prot_Q9BWD1
   41.3505 prot_pool => prot_Q9BWD1  (extracellular)
   Genes: ACAT2

1647. draw_prot_Q9BWT3
   82.8019 prot_pool => prot_Q9BWT3  (extracellular)
   Genes: PAPOLG

1648. draw_prot_Q9BWU1
   56.8018 prot_pool => prot_Q9BWU1  (extracellular)
   Genes: CDK19

1649. draw_prot_Q9BX95
   49.1075 prot_pool => prot_Q9BX95  (extracellular)
   Genes: SGPP1

1650. draw_prot_Q9BXM7
   62.7688 prot_pool => prot_Q9BXM7  (extracellular)
   Genes: PINK1

1651. draw_prot_Q9BY32
   21.4454 prot_pool => prot_Q9BY32  (extracellular)
   Genes: ITPA

1652. draw_prot_Q9BY43
   25.098 prot_pool => prot_Q9BY43  (extracellular)
   Genes: CHMP4A

1653. draw_prot_Q9BY49
   32.5439 prot_pool => prot_Q9BY49  (extracellular)
   Genes: PECR

1654. draw_prot_Q9BY50
   21.5421 prot_pool => prot_Q9BY50  (extracellular)
   Genes: SEC11C

1655. draw_prot_Q9BY76
   45.2138 prot_pool => prot_Q9BY76  (extracellular)
   Genes: ANGPTL4

1656. draw_prot_Q9BY84
   73.1012 prot_pool => prot_Q9BY84  (extracellular)
   Genes: DUSP16

1657. draw_prot_Q9BYC2
   56.1394 prot_pool => prot_Q9BYC2  (extracellular)
   Genes: OXCT2

1658. draw_prot_Q9BYC5
   66.5151 prot_pool => prot_Q9BYC5  (extracellular)
   Genes: FUT8

1659. draw_prot_Q9BYG0
   44.0523 prot_pool => prot_Q9BYG0  (extracellular)
   Genes: B3GNT5

1660. draw_prot_Q9BYT3
   57.8302 prot_pool => prot_Q9BYT3  (extracellular)
   Genes: STK33

1661. draw_prot_Q9BYV1
   57.1558 prot_pool => prot_Q9BYV1  (extracellular)
   Genes: AGXT2

1662. draw_prot_Q9BYW2
   287.594 prot_pool => prot_Q9BYW2  (extracellular)
   Genes: SETD2

1663. draw_prot_Q9BZ23
   62.6801 prot_pool => prot_Q9BZ23  (extracellular)
   Genes: PANK2

1664. draw_prot_Q9BZ95
   161.611 prot_pool => prot_Q9BZ95  (extracellular)
   Genes: NSD3

1665. draw_prot_Q9BZL6
   96.7496 prot_pool => prot_Q9BZL6  (extracellular)
   Genes: PRKD2

1666. draw_prot_Q9BZM1
   21.067 prot_pool => prot_Q9BZM1  (extracellular)
   Genes: PLA2G12A

1667. draw_prot_Q9BZQ4
   34.4384 prot_pool => prot_Q9BZQ4  (extracellular)
   Genes: NMNAT2

1668. draw_prot_Q9BZX2
   29.2988 prot_pool => prot_Q9BZX2  (extracellular)
   Genes: UCK2

1669. draw_prot_Q9C0B5
   77.5442 prot_pool => prot_Q9C0B5  (extracellular)
   Genes: ZDHHC5

1670. draw_prot_Q9C0D9
   45.2283 prot_pool => prot_Q9C0D9  (extracellular)
   Genes: SELENOI

1671. draw_prot_Q9C0I1
   86.1468 prot_pool => prot_Q9C0I1  (extracellular)
   Genes: MTMR12

1672. draw_prot_Q9GZR5
   36.8287 prot_pool => prot_Q9GZR5  (extracellular)
   Genes: ELOVL4

1673. draw_prot_Q9GZS1
   53.9617 prot_pool => prot_Q9GZS1  (extracellular)
   Genes: POLR1E

1674. draw_prot_Q9GZT4
   36.5659 prot_pool => prot_Q9GZT4  (extracellular)
   Genes: SRR

1675. draw_prot_Q9GZU7
   29.2031 prot_pool => prot_Q9GZU7  (extracellular)
   Genes: CTDSP1

1676. draw_prot_Q9GZZ1
   19.3981 prot_pool => prot_Q9GZZ1  (extracellular)
   Genes: NAA50

1677. draw_prot_Q9H008
   29.1651 prot_pool => prot_Q9H008  (extracellular)
   Genes: LHPP

1678. draw_prot_Q9H093
   69.6117 prot_pool => prot_Q9H093  (extracellular)
   Genes: NUAK2

1679. draw_prot_Q9H0A0
   115.729 prot_pool => prot_Q9H0A0  (extracellular)
   Genes: NAT10

1680. draw_prot_Q9H0C8
   42.9061 prot_pool => prot_Q9H0C8  (extracellular)
   Genes: ILKAP

1681. draw_prot_Q9H0K1
   103.915 prot_pool => prot_Q9H0K1  (extracellular)
   Genes: SIK2

1682. draw_prot_Q9H0N5
   14.3653 prot_pool => prot_Q9H0N5  (extracellular)
   Genes: PCBD2

1683. draw_prot_Q9H0P0
   37.9477 prot_pool => prot_Q9H0P0  (extracellular)
   Genes: NT5C3A

1684. draw_prot_Q9H1B5
   96.7665 prot_pool => prot_Q9H1B5  (extracellular)
   Genes: XYLT2

1685. draw_prot_Q9H1C3
   40.0257 prot_pool => prot_Q9H1C3  (extracellular)
   Genes: GLT8D2

1686. draw_prot_Q9H1D9
   35.6836 prot_pool => prot_Q9H1D9  (extracellular)
   Genes: POLR3F

1687. draw_prot_Q9H1M0
   20.8367 prot_pool => prot_Q9H1M0  (extracellular)
   Genes: NUP62CL

1688. draw_prot_Q9H1R2
   31.8814 prot_pool => prot_Q9H1R2  (extracellular)
   Genes: DUSP15

1689. draw_prot_Q9H237
   52.3171 prot_pool => prot_Q9H237  (extracellular)
   Genes: PORCN

1690. draw_prot_Q9H2F3
   41.0158 prot_pool => prot_Q9H2F3  (extracellular)
   Genes: HSD3B7

1691. draw_prot_Q9H2G2
   142.693 prot_pool => prot_Q9H2G2  (extracellular)
   Genes: SLK

1692. draw_prot_Q9H2K8
   105.405 prot_pool => prot_Q9H2K8  (extracellular)
   Genes: TAOK3

1693. draw_prot_Q9H2U2
   37.9198 prot_pool => prot_Q9H2U2  (extracellular)
   Genes: PPA2

1694. draw_prot_Q9H2X6
   130.965 prot_pool => prot_Q9H2X6  (extracellular)
   Genes: HIPK2

1695. draw_prot_Q9H3H5
   46.0895 prot_pool => prot_Q9H3H5  (extracellular)
   Genes: DPAGT1

1696. draw_prot_Q9H3S4
   27.265 prot_pool => prot_Q9H3S4  (extracellular)
   Genes: TPK1

1697. draw_prot_Q9H3S5
   49.4592 prot_pool => prot_Q9H3S5  (extracellular)
   Genes: PIGM

1698. draw_prot_Q9H3S7
   178.973 prot_pool => prot_Q9H3S7  (extracellular)
   Genes: PTPN23

1699. draw_prot_Q9H422
   133.742 prot_pool => prot_Q9H422  (extracellular)
   Genes: HIPK3

1700. draw_prot_Q9H477
   34.1426 prot_pool => prot_Q9H477  (extracellular)
   Genes: RBKS

1701. draw_prot_Q9H479
   35.1709 prot_pool => prot_Q9H479  (extracellular)
   Genes: FN3K

1702. draw_prot_Q9H490
   50.0512 prot_pool => prot_Q9H490  (extracellular)
   Genes: PIGU

1703. draw_prot_Q9H4A3
   250.792 prot_pool => prot_Q9H4A3  (extracellular)
   Genes: WNK1

1704. draw_prot_Q9H4A4
   72.5951 prot_pool => prot_Q9H4A4  (extracellular)
   Genes: RNPEP

1705. draw_prot_Q9H4B4
   71.6289 prot_pool => prot_Q9H4B4  (extracellular)
   Genes: PLK3

1706. draw_prot_Q9H4F1
   34.2003 prot_pool => prot_Q9H4F1  (extracellular)
   Genes: ST6GALNAC4

1707. draw_prot_Q9H4Y5
   28.2535 prot_pool => prot_Q9H4Y5  (extracellular)
   Genes: GSTO2

1708. draw_prot_Q9H553
   47.0911 prot_pool => prot_Q9H553  (extracellular)
   Genes: ALG2

1709. draw_prot_Q9H5I1
   46.6818 prot_pool => prot_Q9H5I1  (extracellular)
   Genes: SUV39H2

1710. draw_prot_Q9H5J4
   31.3756 prot_pool => prot_Q9H5J4  (extracellular)
   Genes: ELOVL6

1711. draw_prot_Q9H6E5
   93.8465 prot_pool => prot_Q9H6E5  (extracellular)
   Genes: TUT1

1712. draw_prot_Q9H6R3
   74.7775 prot_pool => prot_Q9H6R3  (extracellular)
   Genes: ACSS3

1713. draw_prot_Q9H6R6
   47.6623 prot_pool => prot_Q9H6R6  (extracellular)
   Genes: ZDHHC6

1714. draw_prot_Q9H6U8
   69.8628 prot_pool => prot_Q9H6U8  (extracellular)
   Genes: ALG9

1715. draw_prot_Q9H773
   18.6807 prot_pool => prot_Q9H773  (extracellular)
   Genes: DCTPP1

1716. draw_prot_Q9H792
   193.105 prot_pool => prot_Q9H792  (extracellular)
   Genes: PEAK1

1717. draw_prot_Q9H7B4
   49.0968 prot_pool => prot_Q9H7B4  (extracellular)
   Genes: SMYD3

1718. draw_prot_Q9H7X0
   27.4511 prot_pool => prot_Q9H7X0  (extracellular)
   Genes: NAA60

1719. draw_prot_Q9H7Z7
   41.9428 prot_pool => prot_Q9H7Z7  (extracellular)
   Genes: PTGES2

1720. draw_prot_Q9H845
   68.7596 prot_pool => prot_Q9H845  (extracellular)
   Genes: ACAD9

1721. draw_prot_Q9H8P0
   36.521 prot_pool => prot_Q9H8P0  (extracellular)
   Genes: SRD5A3

1722. draw_prot_Q9H8X2
   56.016 prot_pool => prot_Q9H8X2  (extracellular)
   Genes: IPPK

1723. draw_prot_Q9H8X9
   45.9749 prot_pool => prot_Q9H8X9  (extracellular)
   Genes: ZDHHC11

1724. draw_prot_Q9H903
   37.3152 prot_pool => prot_Q9H903  (extracellular)
   Genes: MTHFD2L

1725. draw_prot_Q9H999
   41.0935 prot_pool => prot_Q9H999  (extracellular)
   Genes: PANK3

1726. draw_prot_Q9H9B1
   141.465 prot_pool => prot_Q9H9B1  (extracellular)
   Genes: EHMT1

1727. draw_prot_Q9H9Y6
   128.228 prot_pool => prot_Q9H9Y6  (extracellular)
   Genes: POLR1B

1728. draw_prot_Q9HA47
   31.4344 prot_pool => prot_Q9HA47  (extracellular)
   Genes: UCK1

1729. draw_prot_Q9HA64
   34.412 prot_pool => prot_Q9HA64  (extracellular)
   Genes: FN3KRP

1730. draw_prot_Q9HA82
   46.3984 prot_pool => prot_Q9HA82  (extracellular)
   Genes: CERS4

1731. draw_prot_Q9HAB8
   34.0049 prot_pool => prot_Q9HAB8  (extracellular)
   Genes: PPCS

1732. draw_prot_Q9HAN9
   31.9321 prot_pool => prot_Q9HAN9  (extracellular)
   Genes: NMNAT1

1733. draw_prot_Q9HAW9
   59.741 prot_pool => prot_Q9HAW9  (extracellular)
   Genes: ENSG00000242366

1734. draw_prot_Q9HAZ1
   57.4914 prot_pool => prot_Q9HAZ1  (extracellular)
   Genes: CLK4

1735. draw_prot_Q9HBF5
   9.02346 prot_pool => prot_Q9HBF5  (extracellular)
   Genes: ST20

1736. draw_prot_Q9HBH5
   36.8644 prot_pool => prot_Q9HBH5  (extracellular)
   Genes: RDH14

1737. draw_prot_Q9HBH9
   51.8745 prot_pool => prot_Q9HBH9  (extracellular)
   Genes: MKNK2

1738. draw_prot_Q9HBI6
   60.1453 prot_pool => prot_Q9HBI6  (extracellular)
   Genes: CYP4F11

1739. draw_prot_Q9HBU6
   50.9678 prot_pool => prot_Q9HBU6  (extracellular)
   Genes: ETNK1

1740. draw_prot_Q9HC38
   34.7931 prot_pool => prot_Q9HC38  (extracellular)
   Genes: GLOD4

1741. draw_prot_Q9HC98
   35.714 prot_pool => prot_Q9HC98  (extracellular)
   Genes: NEK6

1742. draw_prot_Q9HCC0
   61.3327 prot_pool => prot_Q9HCC0  (extracellular)
   Genes: MCCC2

1743. draw_prot_Q9HCG7
   104.648 prot_pool => prot_Q9HCG7  (extracellular)
   Genes: GBA2

1744. draw_prot_Q9HCL2
   93.7939 prot_pool => prot_Q9HCL2  (extracellular)
   Genes: GPAM

1745. draw_prot_Q9HCP0
   48.5108 prot_pool => prot_Q9HCP0  (extracellular)
   Genes: CSNK1G1

1746. draw_prot_Q9HCQ5
   68.3587 prot_pool => prot_Q9HCQ5  (extracellular)
   Genes: GALNT9

1747. draw_prot_Q9HCU8
   12.4331 prot_pool => prot_Q9HCU8  (extracellular)
   Genes: POLD4

1748. draw_prot_Q9HD43
   122.351 prot_pool => prot_Q9HD43  (extracellular)
   Genes: PTPRH

1749. draw_prot_Q9NNW7
   56.5061 prot_pool => prot_Q9NNW7  (extracellular)
   Genes: TXNRD2

1750. draw_prot_Q9NP73
   126.055 prot_pool => prot_Q9NP73  (extracellular)
   Genes: ALG13

1751. draw_prot_Q9NP77
   22.5742 prot_pool => prot_Q9NP77  (extracellular)
   Genes: SSU72

1752. draw_prot_Q9NP80
   88.476 prot_pool => prot_Q9NP80  (extracellular)
   Genes: PNPLA8

1753. draw_prot_Q9NP87
   54.8152 prot_pool => prot_Q9NP87  (extracellular)
   Genes: POLM

1754. draw_prot_Q9NPB1
   25.8616 prot_pool => prot_Q9NPB1  (extracellular)
   Genes: NT5M

1755. draw_prot_Q9NPB8
   76.0341 prot_pool => prot_Q9NPB8  (extracellular)
   Genes: GPCPD1

1756. draw_prot_Q9NPC4
   40.4989 prot_pool => prot_Q9NPC4  (extracellular)
   Genes: A4GALT

1757. draw_prot_Q9NPF2
   41.5545 prot_pool => prot_Q9NPF2  (extracellular)
   Genes: CHST11

1758. draw_prot_Q9NPG8
   39.7864 prot_pool => prot_Q9NPG8  (extracellular)
   Genes: ZDHHC4

1759. draw_prot_Q9NPH0
   48.854 prot_pool => prot_Q9NPH0  (extracellular)
   Genes: ACP6

1760. draw_prot_Q9NPH2
   61.0673 prot_pool => prot_Q9NPH2  (extracellular)
   Genes: ISYNA1

1761. draw_prot_Q9NPJ3
   14.9603 prot_pool => prot_Q9NPJ3  (extracellular)
   Genes: ACOT13

1762. draw_prot_Q9NQ88
   30.0622 prot_pool => prot_Q9NQ88  (extracellular)
   Genes: TIGAR

1763. draw_prot_Q9NQR1
   42.8895 prot_pool => prot_Q9NQR1  (extracellular)
   Genes: KMT5A

1764. draw_prot_Q9NQR4
   30.6076 prot_pool => prot_Q9NQR4  (extracellular)
   Genes: NIT2

1765. draw_prot_Q9NQX3
   79.748 prot_pool => prot_Q9NQX3  (extracellular)
   Genes: GPHN

1766. draw_prot_Q9NR19
   78.5788 prot_pool => prot_Q9NR19  (extracellular)
   Genes: ACSS2

1767. draw_prot_Q9NR20
   59.6078 prot_pool => prot_Q9NR20  (extracellular)
   Genes: DYRK4

1768. draw_prot_Q9NR33
   12.2087 prot_pool => prot_Q9NR33  (extracellular)
   Genes: POLE4

1769. draw_prot_Q9NR45
   40.3071 prot_pool => prot_Q9NR45  (extracellular)
   Genes: NANS

1770. draw_prot_Q9NR48
   332.788 prot_pool => prot_Q9NR48  (extracellular)
   Genes: ASH1L

1771. draw_prot_Q9NR63
   57.5121 prot_pool => prot_Q9NR63  (extracellular)
   Genes: CYP26B1

1772. draw_prot_Q9NRA0
   69.2171 prot_pool => prot_Q9NRA0  (extracellular)
   Genes: SPHK2

1773. draw_prot_Q9NRB3
   48.4141 prot_pool => prot_Q9NRB3  (extracellular)
   Genes: CHST12

1774. draw_prot_Q9NRC8
   44.8981 prot_pool => prot_Q9NRC8  (extracellular)
   Genes: SIRT7

1775. draw_prot_Q9NRF8
   65.6769 prot_pool => prot_Q9NRF8  (extracellular)
   Genes: CTPS2

1776. draw_prot_Q9NRF9
   16.8593 prot_pool => prot_Q9NRF9  (extracellular)
   Genes: POLE3

1777. draw_prot_Q9NRH2
   84.2756 prot_pool => prot_Q9NRH2  (extracellular)
   Genes: SNRK

1778. draw_prot_Q9NRM7
   120.135 prot_pool => prot_Q9NRM7  (extracellular)
   Genes: LATS2

1779. draw_prot_Q9NRN7
   35.7756 prot_pool => prot_Q9NRN7  (extracellular)
   Genes: AASDHPPT

1780. draw_prot_Q9NRP7
   143.995 prot_pool => prot_Q9NRP7  (extracellular)
   Genes: STK36

1781. draw_prot_Q9NRR6
   70.2051 prot_pool => prot_Q9NRR6  (extracellular)
   Genes: INPP5E

1782. draw_prot_Q9NRW4
   20.9098 prot_pool => prot_Q9NRW4  (extracellular)
   Genes: DUSP22

1783. draw_prot_Q9NRX4
   13.8324 prot_pool => prot_Q9NRX4  (extracellular)
   Genes: PHPT1

1784. draw_prot_Q9NRZ5
   44.0208 prot_pool => prot_Q9NRZ5  (extracellular)
   Genes: AGPAT4

1785. draw_prot_Q9NRZ7
   43.3804 prot_pool => prot_Q9NRZ7  (extracellular)
   Genes: AGPAT3

1786. draw_prot_Q9NS00
   42.2023 prot_pool => prot_Q9NS00  (extracellular)
   Genes: C1GALT1

1787. draw_prot_Q9NS84
   54.2661 prot_pool => prot_Q9NS84  (extracellular)
   Genes: CHST7

1788. draw_prot_Q9NSD9
   66.1149 prot_pool => prot_Q9NSD9  (extracellular)
   Genes: FARSB

1789. draw_prot_Q9NST1
   52.865 prot_pool => prot_Q9NST1  (extracellular)
   Genes: PNPLA3

1790. draw_prot_Q9NSU2
   38.9229 prot_pool => prot_Q9NSU2  (extracellular)
   Genes: TREX1

1791. draw_prot_Q9NSY1
   129.17 prot_pool => prot_Q9NSY1  (extracellular)
   Genes: BMP2K

1792. draw_prot_Q9NTG7
   43.5729 prot_pool => prot_Q9NTG7  (extracellular)
   Genes: SIRT3

1793. draw_prot_Q9NTJ4
   115.834 prot_pool => prot_Q9NTJ4  (extracellular)
   Genes: MAN2C1

1794. draw_prot_Q9NTJ5
   66.9662 prot_pool => prot_Q9NTJ5  (extracellular)
   Genes: SACM1L

1795. draw_prot_Q9NUB1
   74.8561 prot_pool => prot_Q9NUB1  (extracellular)
   Genes: ACSS1

1796. draw_prot_Q9NUD9
   55.7122 prot_pool => prot_Q9NUD9  (extracellular)
   Genes: PIGV

1797. draw_prot_Q9NUE0
   42.0305 prot_pool => prot_Q9NUE0  (extracellular)
   Genes: ZDHHC18

1798. draw_prot_Q9NUI1
   30.7774 prot_pool => prot_Q9NUI1  (extracellular)
   Genes: DECR2

1799. draw_prot_Q9NUN7
   31.5511 prot_pool => prot_Q9NUN7  (extracellular)
   Genes: ACER3

1800. draw_prot_Q9NUQ2
   42.0718 prot_pool => prot_Q9NUQ2  (extracellular)
   Genes: AGPAT5

1801. draw_prot_Q9NUV7
   62.0488 prot_pool => prot_Q9NUV7  (extracellular)
   Genes: SPTLC3

1802. draw_prot_Q9NVE7
   85.9901 prot_pool => prot_Q9NVE7  (extracellular)
   Genes: PANK4

1803. draw_prot_Q9NVF9
   44.7811 prot_pool => prot_Q9NVF9  (extracellular)
   Genes: ETNK2

1804. draw_prot_Q9NVH6
   49.5169 prot_pool => prot_Q9NVH6  (extracellular)
   Genes: TMLHE

1805. draw_prot_Q9NVS9
   29.9877 prot_pool => prot_Q9NVS9  (extracellular)
   Genes: PNPO

1806. draw_prot_Q9NVU0
   79.8974 prot_pool => prot_Q9NVU0  (extracellular)
   Genes: POLR3E

1807. draw_prot_Q9NVV4
   66.171 prot_pool => prot_Q9NVV4  (extracellular)
   Genes: MTPAP

1808. draw_prot_Q9NW08
   127.784 prot_pool => prot_Q9NW08  (extracellular)
   Genes: POLR3B

1809. draw_prot_Q9NWM0
   61.8186 prot_pool => prot_Q9NWM0  (extracellular)
   Genes: SMOX

1810. draw_prot_Q9NWU1
   48.8424 prot_pool => prot_Q9NWU1  (extracellular)
   Genes: OXSM

1811. draw_prot_Q9NWW6
   23.1932 prot_pool => prot_Q9NWW6  (extracellular)
   Genes: NMRK1

1812. draw_prot_Q9NWZ3
   51.5292 prot_pool => prot_Q9NWZ3  (extracellular)
   Genes: IRAK4

1813. draw_prot_Q9NWZ5
   61.1406 prot_pool => prot_Q9NWZ5  (extracellular)
   Genes: UCKL1

1814. draw_prot_Q9NX14
   17.3165 prot_pool => prot_Q9NX14  (extracellular)
   Genes: NDUFB11

1815. draw_prot_Q9NX62
   38.681 prot_pool => prot_Q9NX62  (extracellular)
   Genes: BPNT2

1816. draw_prot_Q9NXA8
   33.8806 prot_pool => prot_Q9NXA8  (extracellular)
   Genes: SIRT5

1817. draw_prot_Q9NXB9
   34.5843 prot_pool => prot_Q9NXB9  (extracellular)
   Genes: ELOVL2

1818. draw_prot_Q9NXE4
   93.351 prot_pool => prot_Q9NXE4  (extracellular)
   Genes: SMPD4

1819. draw_prot_Q9NXF8
   35.1398 prot_pool => prot_Q9NXF8  (extracellular)
   Genes: ZDHHC7

1820. draw_prot_Q9NXR7
   43.5512 prot_pool => prot_Q9NXR7  (extracellular)
   Genes: BABAM2

1821. draw_prot_Q9NY57
   47.8825 prot_pool => prot_Q9NY57  (extracellular)
   Genes: STK32B

1822. draw_prot_Q9NY59
   71.0804 prot_pool => prot_Q9NY59  (extracellular)
   Genes: SMPD3

1823. draw_prot_Q9NY97
   46.0215 prot_pool => prot_Q9NY97  (extracellular)
   Genes: B3GNT2

1824. draw_prot_Q9NYA1
   42.5174 prot_pool => prot_Q9NYA1  (extracellular)
   Genes: SPHK1

1825. draw_prot_Q9NYG2
   34.1701 prot_pool => prot_Q9NYG2  (extracellular)
   Genes: ZDHHC3

1826. draw_prot_Q9NYL2
   91.1542 prot_pool => prot_Q9NYL2  (extracellular)
   Genes: MAP3K20

1827. draw_prot_Q9NYL5
   54.1151 prot_pool => prot_Q9NYL5  (extracellular)
   Genes: CYP39A1

1828. draw_prot_Q9NYP7
   35.293 prot_pool => prot_Q9NYP7  (extracellular)
   Genes: ELOVL5

1829. draw_prot_Q9NYU1
   174.733 prot_pool => prot_Q9NYU1  (extracellular)
   Genes: UGGT2

1830. draw_prot_Q9NYU2
   177.188 prot_pool => prot_Q9NYU2  (extracellular)
   Genes: UGGT1

1831. draw_prot_Q9NYV4
   164.154 prot_pool => prot_Q9NYV4  (extracellular)
   Genes: CDK12

1832. draw_prot_Q9NYW8
   82.9935 prot_pool => prot_Q9NYW8  (extracellular)
   Genes: RBAK

1833. draw_prot_Q9NYY3
   78.2359 prot_pool => prot_Q9NYY3  (extracellular)
   Genes: PLK2

1834. draw_prot_Q9NZ01
   36.034 prot_pool => prot_Q9NZ01  (extracellular)
   Genes: TECR

1835. draw_prot_Q9NZB8
   70.1047 prot_pool => prot_Q9NZB8  (extracellular)
   Genes: MOCS1

1836. draw_prot_Q9NZC7
   46.6763 prot_pool => prot_Q9NZC7  (extracellular)
   Genes: WWOX

1837. draw_prot_Q9NZJ5
   125.215 prot_pool => prot_Q9NZJ5  (extracellular)
   Genes: EIF2AK3

1838. draw_prot_Q9NZJ6
   41.0536 prot_pool => prot_Q9NZJ6  (extracellular)
   Genes: COQ3

1839. draw_prot_Q9NZJ9
   20.3058 prot_pool => prot_Q9NZJ9  (extracellular)
   Genes: NUDT4

1840. draw_prot_Q9NZL6
   86.7006 prot_pool => prot_Q9NZL6  (extracellular)
   Genes: RGL1

1841. draw_prot_Q9NZL9
   37.5515 prot_pool => prot_Q9NZL9  (extracellular)
   Genes: MAT2B

1842. draw_prot_Q9P035
   43.159 prot_pool => prot_Q9P035  (extracellular)
   Genes: HACD3

1843. draw_prot_Q9P0J0
   16.6982 prot_pool => prot_Q9P0J0  (extracellular)
   Genes: NDUFA13

1844. draw_prot_Q9P0J1
   61.0535 prot_pool => prot_Q9P0J1  (extracellular)
   Genes: PDP1

1845. draw_prot_Q9P0L0
   27.893 prot_pool => prot_Q9P0L0  (extracellular)
   Genes: VAPA

1846. draw_prot_Q9P0L2
   89.0019 prot_pool => prot_Q9P0L2  (extracellular)
   Genes: MARK1

1847. draw_prot_Q9P0Z9
   44.0655 prot_pool => prot_Q9P0Z9  (extracellular)
   Genes: PIPOX

1848. draw_prot_Q9P1U0
   13.9036 prot_pool => prot_Q9P1U0  (extracellular)
   Genes: POLR1H

1849. draw_prot_Q9P1W9
   34.1902 prot_pool => prot_Q9P1W9  (extracellular)
   Genes: PIM2

1850. draw_prot_Q9P1Z3
   86.0315 prot_pool => prot_Q9P1Z3  (extracellular)
   Genes: HCN3

1851. draw_prot_Q9P212
   258.712 prot_pool => prot_Q9P212  (extracellular)
   Genes: PLCE1

1852. draw_prot_Q9P289
   46.5283 prot_pool => prot_Q9P289  (extracellular)
   Genes: STK26

1853. draw_prot_Q9P2E5
   85.9477 prot_pool => prot_Q9P2E5  (extracellular)
   Genes: CHPF2

1854. draw_prot_Q9P2J5
   134.465 prot_pool => prot_Q9P2J5  (extracellular)
   Genes: LARS1

1855. draw_prot_Q9P2J9
   59.9776 prot_pool => prot_Q9P2J9  (extracellular)
   Genes: PDP2

1856. draw_prot_Q9P2K8
   186.909 prot_pool => prot_Q9P2K8  (extracellular)
   Genes: EIF2AK4

1857. draw_prot_Q9P2R7
   50.3168 prot_pool => prot_Q9P2R7  (extracellular)
   Genes: SUCLA2

1858. draw_prot_Q9P2T1
   37.874 prot_pool => prot_Q9P2T1  (extracellular)
   Genes: GMPR2

1859. draw_prot_Q9P2W7
   38.2557 prot_pool => prot_Q9P2W7  (extracellular)
   Genes: B3GAT1

1860. draw_prot_Q9P2X0
   10.0936 prot_pool => prot_Q9P2X0  (extracellular)
   Genes: DPM3

1861. draw_prot_Q9UBC3
   95.7502 prot_pool => prot_Q9UBC3  (extracellular)
   Genes: DNMT3B

1862. draw_prot_Q9UBD9
   25.1758 prot_pool => prot_Q9UBD9  (extracellular)
   Genes: CLCF1

1863. draw_prot_Q9UBE8
   58.2826 prot_pool => prot_Q9UBE8  (extracellular)
   Genes: NLK

1864. draw_prot_Q9UBF8
   91.3782 prot_pool => prot_Q9UBF8  (extracellular)
   Genes: PI4KB

1865. draw_prot_Q9UBL6
   70.2933 prot_pool => prot_Q9UBL6  (extracellular)
   Genes: CPNE7

1866. draw_prot_Q9UBM1
   22.1337 prot_pool => prot_Q9UBM1  (extracellular)
   Genes: PEMT

1867. draw_prot_Q9UBM7
   54.4888 prot_pool => prot_Q9UBM7  (extracellular)
   Genes: DHCR7

1868. draw_prot_Q9UBQ0
   20.5055 prot_pool => prot_Q9UBQ0  (extracellular)
   Genes: VPS29

1869. draw_prot_Q9UBQ6
   37.4654 prot_pool => prot_Q9UBQ6  (extracellular)
   Genes: EXTL2

1870. draw_prot_Q9UBQ7
   35.668 prot_pool => prot_Q9UBQ7  (extracellular)
   Genes: GRHPR

1871. draw_prot_Q9UBR2
   33.8676 prot_pool => prot_Q9UBR2  (extracellular)
   Genes: CTSZ

1872. draw_prot_Q9UBS0
   53.4548 prot_pool => prot_Q9UBS0  (extracellular)
   Genes: RPS6KB2

1873. draw_prot_Q9UBT6
   98.8076 prot_pool => prot_Q9UBT6  (extracellular)
   Genes: POLK

1874. draw_prot_Q9UBV7
   37.4055 prot_pool => prot_Q9UBV7  (extracellular)
   Genes: B4GALT7

1875. draw_prot_Q9UBX1
   53.3655 prot_pool => prot_Q9UBX1  (extracellular)
   Genes: CTSF

1876. draw_prot_Q9UBX8
   44.9131 prot_pool => prot_Q9UBX8  (extracellular)
   Genes: B4GALT6

1877. draw_prot_Q9UDR5
   102.131 prot_pool => prot_Q9UDR5  (extracellular)
   Genes: AASS

1878. draw_prot_Q9UDW1
   7.30838 prot_pool => prot_Q9UDW1  (extracellular)
   Genes: UQCR10

1879. draw_prot_Q9UEE5
   46.5577 prot_pool => prot_Q9UEE5  (extracellular)
   Genes: STK17A

1880. draw_prot_Q9UEW8
   59.4736 prot_pool => prot_Q9UEW8  (extracellular)
   Genes: STK39

1881. draw_prot_Q9UG56
   46.6712 prot_pool => prot_Q9UG56  (extracellular)
   Genes: PISD

1882. draw_prot_Q9UGJ0
   63.0658 prot_pool => prot_Q9UGJ0  (extracellular)
   Genes: PRKAG2

1883. draw_prot_Q9UGP5
   63.4819 prot_pool => prot_Q9UGP5  (extracellular)
   Genes: POLL

1884. draw_prot_Q9UHD2
   83.6411 prot_pool => prot_Q9UHD2  (extracellular)
   Genes: TBK1

1885. draw_prot_Q9UHG3
   56.6395 prot_pool => prot_Q9UHG3  (extracellular)
   Genes: PCYOX1

1886. draw_prot_Q9UHH9
   49.1853 prot_pool => prot_Q9UHH9  (extracellular)
   Genes: IP6K2

1887. draw_prot_Q9UHK6
   42.3864 prot_pool => prot_Q9UHK6  (extracellular)
   Genes: AMACR

1888. draw_prot_Q9UHN1
   54.9105 prot_pool => prot_Q9UHN1  (extracellular)
   Genes: POLG2

1889. draw_prot_Q9UHQ9
   34.0946 prot_pool => prot_Q9UHQ9  (extracellular)
   Genes: CYB5R1

1890. draw_prot_Q9UHY7
   28.9323 prot_pool => prot_Q9UHY7  (extracellular)
   Genes: ENOPH1

1891. draw_prot_Q9UI09
   17.1142 prot_pool => prot_Q9UI09  (extracellular)
   Genes: NDUFA12

1892. draw_prot_Q9UI12
   55.8825 prot_pool => prot_Q9UI12  (extracellular)
   Genes: ATP6V1H

1893. draw_prot_Q9UIJ5
   42.0212 prot_pool => prot_Q9UIJ5  (extracellular)
   Genes: ZDHHC2

1894. draw_prot_Q9UIJ7
   25.5652 prot_pool => prot_Q9UIJ7  (extracellular)
   Genes: AK3

1895. draw_prot_Q9UIY3
   33.8925 prot_pool => prot_Q9UIY3  (extracellular)
   Genes: RWDD2A

1896. draw_prot_Q9UJ14
   70.4665 prot_pool => prot_Q9UJ14  (extracellular)
   Genes: GGT7

1897. draw_prot_Q9UJ70
   37.3754 prot_pool => prot_Q9UJ70  (extracellular)
   Genes: NAGK

1898. draw_prot_Q9UJ83
   63.728 prot_pool => prot_Q9UJ83  (extracellular)
   Genes: HACL1

1899. draw_prot_Q9UJA2
   32.5931 prot_pool => prot_Q9UJA2  (extracellular)
   Genes: CRLS1

1900. draw_prot_Q9UK32
   83.8712 prot_pool => prot_Q9UK32  (extracellular)
   Genes: RPS6KA6

1901. draw_prot_Q9UKE5
   154.942 prot_pool => prot_Q9UKE5  (extracellular)
   Genes: TNIK

1902. draw_prot_Q9UKG9
   70.1777 prot_pool => prot_Q9UKG9  (extracellular)
   Genes: CROT

1903. draw_prot_Q9UKI8
   86.6989 prot_pool => prot_Q9UKI8  (extracellular)
   Genes: TLK1

1904. draw_prot_Q9UKK9
   24.3273 prot_pool => prot_Q9UKK9  (extracellular)
   Genes: NUDT5

1905. draw_prot_Q9UKM7
   79.5791 prot_pool => prot_Q9UKM7  (extracellular)
   Genes: MAN1B1

1906. draw_prot_Q9UKU7
   45.0694 prot_pool => prot_Q9UKU7  (extracellular)
   Genes: ACAD8

1907. draw_prot_Q9UKX7
   50.1435 prot_pool => prot_Q9UKX7  (extracellular)
   Genes: NUP50

1908. draw_prot_Q9UL01
   109.772 prot_pool => prot_Q9UL01  (extracellular)
   Genes: DSE

1909. draw_prot_Q9UL12
   101.036 prot_pool => prot_Q9UL12  (extracellular)
   Genes: SARDH

1910. draw_prot_Q9UL54
   138.251 prot_pool => prot_Q9UL54  (extracellular)
   Genes: TAOK2

1911. draw_prot_Q9ULC5
   75.99 prot_pool => prot_Q9ULC5  (extracellular)
   Genes: ACSL5

1912. draw_prot_Q9ULC6
   74.6649 prot_pool => prot_Q9ULC6  (extracellular)
   Genes: PADI1

1913. draw_prot_Q9ULC8
   81.4424 prot_pool => prot_Q9ULC8  (extracellular)
   Genes: ZDHHC8

1914. draw_prot_Q9ULD0
   114.48 prot_pool => prot_Q9ULD0  (extracellular)
   Genes: OGDHL

1915. draw_prot_Q9ULV0
   213.67 prot_pool => prot_Q9ULV0  (extracellular)
   Genes: MYO5B

1916. draw_prot_Q9UM21
   61.5432 prot_pool => prot_Q9UM21  (extracellular)
   Genes: MGAT4A

1917. draw_prot_Q9UMN6
   293.514 prot_pool => prot_Q9UMN6  (extracellular)
   Genes: KMT2B

1918. draw_prot_Q9UMR5
   34.2251 prot_pool => prot_Q9UMR5  (extracellular)
   Genes: PPT2

1919. draw_prot_Q9UNA4
   83.0052 prot_pool => prot_Q9UNA4  (extracellular)
   Genes: POLI

1920. draw_prot_Q9UNH5
   66.5733 prot_pool => prot_Q9UNH5  (extracellular)
   Genes: CDC14A

1921. draw_prot_Q9UNI6
   37.6871 prot_pool => prot_Q9UNI6  (extracellular)
   Genes: DUSP12

1922. draw_prot_Q9UNP4
   47.9893 prot_pool => prot_Q9UNP4  (extracellular)
   Genes: ST3GAL5

1923. draw_prot_Q9UNU6
   58.0679 prot_pool => prot_Q9UNU6  (extracellular)
   Genes: CYP8B1

1924. draw_prot_Q9UNW1
   55.0508 prot_pool => prot_Q9UNW1  (extracellular)
   Genes: MINPP1

1925. draw_prot_Q9UP65
   60.9381 prot_pool => prot_Q9UP65  (extracellular)
   Genes: PLA2G4C

1926. draw_prot_Q9UPQ8
   59.2673 prot_pool => prot_Q9UPQ8  (extracellular)
   Genes: DOLK

1927. draw_prot_Q9UPQ9
   194.001 prot_pool => prot_Q9UPQ9  (extracellular)
   Genes: TNRC6B

1928. draw_prot_Q9UPR0
   125.864 prot_pool => prot_Q9UPR0  (extracellular)
   Genes: PLCL2

1929. draw_prot_Q9UPS6
   212.802 prot_pool => prot_Q9UPS6  (extracellular)
   Genes: SETD1B

1930. draw_prot_Q9UPZ9
   71.4263 prot_pool => prot_Q9UPZ9  (extracellular)
   Genes: CILK1

1931. draw_prot_Q9UQ07
   48.0135 prot_pool => prot_Q9UQ07  (extracellular)
   Genes: MOK

1932. draw_prot_Q9UQ49
   48.2516 prot_pool => prot_Q9UQ49  (extracellular)
   Genes: NEU3

1933. draw_prot_Q9UQ53
   63.1979 prot_pool => prot_Q9UQ53  (extracellular)
   Genes: MGAT4B

1934. draw_prot_Q9UQ88
   91.3606 prot_pool => prot_Q9UQ88  (extracellular)
   Genes: CDK11A

1935. draw_prot_Q9UQK1
   36.4451 prot_pool => prot_Q9UQK1  (extracellular)
   Genes: PPP1R3C

1936. draw_prot_Q9UQM7
   54.0871 prot_pool => prot_Q9UQM7  (extracellular)
   Genes: CAMK2A

1937. draw_prot_Q9Y217
   71.9672 prot_pool => prot_Q9Y217  (extracellular)
   Genes: MTMR6

1938. draw_prot_Q9Y223
   79.2741 prot_pool => prot_Q9Y223  (extracellular)
   Genes: GNE

1939. draw_prot_Q9Y227
   70.2547 prot_pool => prot_Q9Y227  (extracellular)
   Genes: ENTPD4

1940. draw_prot_Q9Y233
   88.4116 prot_pool => prot_Q9Y233  (extracellular)
   Genes: ENSG00000112541

1941. draw_prot_Q9Y234
   42.4787 prot_pool => prot_Q9Y234  (extracellular)
   Genes: LIPT1

1942. draw_prot_Q9Y243
   55.7739 prot_pool => prot_Q9Y243  (extracellular)
   Genes: AKT3

1943. draw_prot_Q9Y251
   61.1482 prot_pool => prot_Q9Y251  (extracellular)
   Genes: HPSE

1944. draw_prot_Q9Y253
   78.4128 prot_pool => prot_Q9Y253  (extracellular)
   Genes: POLH

1945. draw_prot_Q9Y259
   45.271 prot_pool => prot_Q9Y259  (extracellular)
   Genes: CHKB

1946. draw_prot_Q9Y274
   38.2132 prot_pool => prot_Q9Y274  (extracellular)
   Genes: ST3GAL6

1947. draw_prot_Q9Y278
   41.5007 prot_pool => prot_Q9Y278  (extracellular)
   Genes: HS3ST2

1948. draw_prot_Q9Y285
   57.5631 prot_pool => prot_Q9Y285  (extracellular)
   Genes: FARSA

1949. draw_prot_Q9Y2A9
   42.5339 prot_pool => prot_Q9Y2A9  (extracellular)
   Genes: B3GNT3

1950. draw_prot_Q9Y2B2
   28.5311 prot_pool => prot_Q9Y2B2  (extracellular)
   Genes: PIGL

1951. draw_prot_Q9Y2C2
   47.6725 prot_pool => prot_Q9Y2C2  (extracellular)
   Genes: UST

1952. draw_prot_Q9Y2C3
   36.1888 prot_pool => prot_Q9Y2C3  (extracellular)
   Genes: B3GALT5

1953. draw_prot_Q9Y2D0
   36.4334 prot_pool => prot_Q9Y2D0  (extracellular)
   Genes: CA5B

1954. draw_prot_Q9Y2E5
   113.978 prot_pool => prot_Q9Y2E5  (extracellular)
   Genes: MAN2B2

1955. draw_prot_Q9Y2H1
   54.0022 prot_pool => prot_Q9Y2H1  (extracellular)
   Genes: STK38L

1956. draw_prot_Q9Y2H2
   128.406 prot_pool => prot_Q9Y2H2  (extracellular)
   Genes: INPP5F

1957. draw_prot_Q9Y2H9
   170.676 prot_pool => prot_Q9Y2H9  (extracellular)
   Genes: MAST1

1958. draw_prot_Q9Y2I7
   237.134 prot_pool => prot_Q9Y2I7  (extracellular)
   Genes: PIKFYVE

1959. draw_prot_Q9Y2K2
   139.979 prot_pool => prot_Q9Y2K2  (extracellular)
   Genes: SIK3

1960. draw_prot_Q9Y2Q0
   131.368 prot_pool => prot_Q9Y2Q0  (extracellular)
   Genes: ATP8A1

1961. draw_prot_Q9Y2Q3
   25.4967 prot_pool => prot_Q9Y2Q3  (extracellular)
   Genes: GSTK1

1962. draw_prot_Q9Y2S2
   35.419 prot_pool => prot_Q9Y2S2  (extracellular)
   Genes: CRYL1

1963. draw_prot_Q9Y2U5
   69.7404 prot_pool => prot_Q9Y2U5  (extracellular)
   Genes: MAP3K2

1964. draw_prot_Q9Y2Y1
   12.3359 prot_pool => prot_Q9Y2Y1  (extracellular)
   Genes: POLR3K

1965. draw_prot_Q9Y2Z9
   50.8696 prot_pool => prot_Q9Y2Z9  (extracellular)
   Genes: COQ6

1966. draw_prot_Q9Y303
   43.7476 prot_pool => prot_Q9Y303  (extracellular)
   Genes: AMDHD2

1967. draw_prot_Q9Y305
   49.9013 prot_pool => prot_Q9Y305  (extracellular)
   Genes: ACOT9

1968. draw_prot_Q9Y315
   35.2304 prot_pool => prot_Q9Y315  (extracellular)
   Genes: DERA

1969. draw_prot_Q9Y371
   40.7959 prot_pool => prot_Q9Y371  (extracellular)
   Genes: SH3GLB1

1970. draw_prot_Q9Y397
   40.9152 prot_pool => prot_Q9Y397  (extracellular)
   Genes: ZDHHC9

1971. draw_prot_Q9Y3D8
   20.0612 prot_pool => prot_Q9Y3D8  (extracellular)
   Genes: AK6

1972. draw_prot_Q9Y3L3
   75.713 prot_pool => prot_Q9Y3L3  (extracellular)
   Genes: SH3BP1

1973. draw_prot_Q9Y463
   69.1976 prot_pool => prot_Q9Y463  (extracellular)
   Genes: DYRK1B

1974. draw_prot_Q9Y487
   98.0812 prot_pool => prot_Q9Y487  (extracellular)
   Genes: ATP6V0A2

1975. draw_prot_Q9Y4C5
   57.8569 prot_pool => prot_Q9Y4C5  (extracellular)
   Genes: CHST2

1976. draw_prot_Q9Y4D2
   114.951 prot_pool => prot_Q9Y4D2  (extracellular)
   Genes: DAGLA

1977. draw_prot_Q9Y4K0
   86.7239 prot_pool => prot_Q9Y4K0  (extracellular)
   Genes: LOXL2

1978. draw_prot_Q9Y4K4
   95.039 prot_pool => prot_Q9Y4K4  (extracellular)
   Genes: MAP4K5

1979. draw_prot_Q9Y4X1
   59.9255 prot_pool => prot_Q9Y4X1  (extracellular)
   Genes: UGT2A1

1980. draw_prot_Q9Y530
   17.0245 prot_pool => prot_Q9Y530  (extracellular)
   Genes: OARD1

1981. draw_prot_Q9Y535
   22.9176 prot_pool => prot_Q9Y535  (extracellular)
   Genes: POLR3H

1982. draw_prot_Q9Y5B0
   104.399 prot_pool => prot_Q9Y5B0  (extracellular)
   Genes: CTDP1

1983. draw_prot_Q9Y5B8
   42.4913 prot_pool => prot_Q9Y5B8  (extracellular)
   Genes: NME7

1984. draw_prot_Q9Y5K8
   28.2625 prot_pool => prot_Q9Y5K8  (extracellular)
   Genes: ATP6V1D

1985. draw_prot_Q9Y5P4
   70.8341 prot_pool => prot_Q9Y5P4  (extracellular)
   Genes: CERT1

1986. draw_prot_Q9Y5P6
   39.8341 prot_pool => prot_Q9Y5P6  (extracellular)
   Genes: GMPPB

1987. draw_prot_Q9Y5P8
   65.0602 prot_pool => prot_Q9Y5P8  (extracellular)
   Genes: ENSG00000167393

1988. draw_prot_Q9Y5Q0
   51.1446 prot_pool => prot_Q9Y5Q0  (extracellular)
   Genes: FADS3

1989. draw_prot_Q9Y5S2
   194.314 prot_pool => prot_Q9Y5S2  (extracellular)
   Genes: CDC42BPB

1990. draw_prot_Q9Y5X9
   56.794 prot_pool => prot_Q9Y5X9  (extracellular)
   Genes: LIPG

1991. draw_prot_Q9Y5Z9
   36.831 prot_pool => prot_Q9Y5Z9  (extracellular)
   Genes: UBIAD1

1992. draw_prot_Q9Y600
   55.0228 prot_pool => prot_Q9Y600  (extracellular)
   Genes: CSAD

1993. draw_prot_Q9Y616
   67.7661 prot_pool => prot_Q9Y616  (extracellular)
   Genes: IRAK3

1994. draw_prot_Q9Y617
   40.4223 prot_pool => prot_Q9Y617  (extracellular)
   Genes: PSAT1

1995. draw_prot_Q9Y663
   44.8993 prot_pool => prot_Q9Y663  (extracellular)
   Genes: HS3ST3A1

1996. draw_prot_Q9Y672
   58.1801 prot_pool => prot_Q9Y672  (extracellular)
   Genes: ALG6

1997. draw_prot_Q9Y673
   36.9458 prot_pool => prot_Q9Y673  (extracellular)
   Genes: ALG5

1998. draw_prot_Q9Y6A2
   56.8205 prot_pool => prot_Q9Y6A2  (extracellular)
   Genes: CYP46A1

1999. draw_prot_Q9Y6A9
   11.8047 prot_pool => prot_Q9Y6A9  (extracellular)
   Genes: SPCS1

2000. draw_prot_Q9Y6E0
   49.3075 prot_pool => prot_Q9Y6E0  (extracellular)
   Genes: STK24

2001. draw_prot_Q9Y6J8
   35.8179 prot_pool => prot_Q9Y6J8  (extracellular)
   Genes: STYXL1

2002. draw_prot_Q9Y6K0
   46.5531 prot_pool => prot_Q9Y6K0  (extracellular)
   Genes: CEPT1

2003. draw_prot_Q9Y6K1
   101.857 prot_pool => prot_Q9Y6K1  (extracellular)
   Genes: DNMT3A

2004. draw_prot_Q9Y6K8
   63.3324 prot_pool => prot_Q9Y6K8  (extracellular)
   Genes: AK5

2005. draw_prot_Q9Y6M4
   51.388 prot_pool => prot_Q9Y6M4  (extracellular)
   Genes: CSNK1G3

2006. draw_prot_Q9Y6M9
   21.8307 prot_pool => prot_Q9Y6M9  (extracellular)
   Genes: NDUFB9

2007. draw_prot_Q9Y6R4
   181.683 prot_pool => prot_Q9Y6R4  (extracellular)
   Genes: MAP3K4

2008. draw_prot_Q9Y6W6
   52.6417 prot_pool => prot_Q9Y6W6  (extracellular)
   Genes: DUSP10